Nucleotide interconversion in Achromobacter xylosoxidans NBRC 15126
Subsystem of AGORA2 Achromobacter xylosoxidans NBRC 15126, a genome-scale metabolic model of Achromobacter xylosoxidans NBRC 15126, version 2.01. It holds 63 reactions and 43 genes.

1. 2,3-Cyclic UMP 3-nucleotidohydrolase, EC 3.1.4.16
   2,3-cyclic UMP(1-) + H2O -> 3-UMP(2-) + H+  (cytosol)
   Genes: g.208127.CDS.3923

2. 2,3-Cyclic CMP 3-nucleotidohydrolase, EC 3.1.4.16
   2,3-Cyclic CMP + H2O -> 3-cmp + H+  (cytosol)
   Genes: g.208127.CDS.3923

3. 2,3-Cyclic AMP 3-nucleotidohydrolase, EC 3.1.4.16
   2,3-Cyclic AMP + H2O -> 3-AMP(2-) + H+  (cytosol)
   Genes: g.208127.CDS.3923

4. 2,3-Cyclic GMP 3-nucleotidohydrolase, EC 3.1.4.16
   2,3-Cyclic GMP + H2O -> 3-GMP + H+  (cytosol)
   Genes: g.208127.CDS.3923

5. Adenylate Kinase, EC 2.7.4.3
   AMP + ATP <-> 2 ADP  (cytosol)
   Genes: g.208127.CDS.3299

6. Adenylate Cyclase, EC 4.6.1.1
   ATP -> 3,5-cyclic AMP(1-) + Diphosphate  (cytosol)
   Genes: (g.208127.CDS.5049 or g.208127.CDS.5461) or (g.208127.CDS.5049 or g.208127.CDS.5461)

7. 3, 5-Cyclic-Nucleotide Phosphodiesterase, EC 3.1.4.17, 3.1.4.53
   3,5-cyclic AMP(1-) + H2O -> AMP + H+  (cytosol)
   Genes: g.208127.CDS.768 or g.208127.CDS.398

8. ADPribose Diphosphatase, EC 3.6.1.13
   ADPribose + H2O -> AMP + 2 H+ + alpha-D-Ribose 5-phosphate  (cytosol)
   Genes: g.208127.CDS.4874 or g.208127.CDS.2109

9. Adenosine Monophosphate Deaminase, EC 3.5.4.17, 3.5.4.6
   AMP + H2O + H+ -> IMP + Ammonium  (cytosol)
   Genes: g.208127.CDS.468

10. Adenylosuccinate Synthase, EC 6.3.4.4
   L-aspartate + GTP + IMP -> N6-(1,2-Dicarboxyethyl)-AMP + GDP + 2 H+ + phosphate  (cytosol)
   Genes: g.208127.CDS.2737

11. IMP Dehydrogenase, EC 1.1.1.205
   H2O + IMP + NAD+ -> H+ + NADH + Xanthosine 5-phosphate  (cytosol)
   Genes: g.208127.CDS.3861 or g.208127.CDS.2430

12. GMP Synthase, EC 6.3.5.2
   ATP + L-glutamine + H2O + Xanthosine 5-phosphate -> AMP + L-glutamate + GMP + 2 H+ + Diphosphate  (cytosol)
   Genes: g.208127.CDS.2359 or g.208127.CDS.3737 or g.208127.CDS.3114

13. Guanylate Kinase (GMP:ATP), EC 2.7.4.8
   ATP + GMP <-> ADP + GDP  (cytosol)
   Genes: (g.208127.CDS.2366 or g.208127.CDS.4417) or (g.208127.CDS.2366 or g.208127.CDS.4417)

14. guanylate kinase (GMPdATP), EC 2.7.4.8
   dATP + GMP <-> dADP + GDP  (cytosol)
   Genes: g.208127.CDS.2366 or g.208127.CDS.4417

15. Nucleoside-Diphosphate Kinase (ATP:dADP), EC 2.7.4.6
   ATP + dADP <-> ADP + dATP  (cytosol)
   Genes: g.208127.CDS.2455

16. ATP:AMP Phosphotransferase Ec:2.7.4.11
   ATP + dAMP(2-) <-> ADP + dADP  (cytosol)
   Genes: g.208127.CDS.3299

17. 5-Nucleotidase (GMP), EC 3.1.3.5
   GMP + H2O -> Guanosine + phosphate  (cytosol)
   Genes: g.208127.CDS.268

18. Guanosine Aminohydrolase, EC 3.5.4.15
   Guanosine + H2O + H+ <-> Ammonium + xanthosine  (cytosol)
   Genes: g.208127.CDS.618

19. Purine-Nucleoside Phosphorylase (Xanthosine), EC 2.4.2.-, 2.4.2.1
   phosphate + xanthosine <-> alpha-D-Ribose 1-phosphate + Xanthine  (cytosol)
   Genes: g.208127.CDS.3147 or g.208127.CDS.3860

20. Purine-Nucleoside Phosphorylase (Adenosine), EC 2.4.2.1
   Adenosine + phosphate <-> Adenine + alpha-D-Ribose 1-phosphate  (cytosol)
   Genes: g.208127.CDS.3147

21. 5-Nucleotidase (XMP), EC 3.1.3.5
   H2O + Xanthosine 5-phosphate -> phosphate + xanthosine  (cytosol)
   Genes: g.208127.CDS.268

22. AMP nucleosidase, EC 3.2.2.4
   AMP + H2O -> Adenine + alpha-D-Ribose 5-phosphate  (cytosol)
   Genes: g.208127.CDS.2356

23. Ap4A hydrolase, EC 3.6.1.41
   P(1),P(4)-bis(5-adenosyl) tetraphosphate(4-) + H2O -> 2 ADP + 2 H+  (cytosol)
   Genes: g.208127.CDS.958 or g.208127.CDS.767

24. 3, 5-Bisphosphate Nucleotidase, EC 3.1.3.7, 3.1.3.97
   H2O + adenosine 3,5-bismonophosphate(4-) -> AMP + phosphate  (cytosol)

25. Cytidylate Kinase (CMP), EC 2.7.4.14, 2.7.4.25
   ATP + CMP <-> ADP + CDP  (cytosol)
   Genes: g.208127.CDS.1682

26. Nucleoside-Diphosphate Kinase (ATP:CDP), EC 2.7.4.6
   ATP + CDP <-> ADP + CTP  (cytosol)
   Genes: g.208127.CDS.2455

27. dCTP deaminase, EC 3.5.4.13
   CTP + H2O + H+ -> Ammonium + UTP  (cytosol)
   Genes: g.208127.CDS.5582

28. CTP Synthase (NH3), EC 6.3.4.2
   ATP + Ammonium + UTP -> ADP + CTP + 2 H+ + phosphate  (cytosol)
   Genes: g.208127.CDS.1807 or g.208127.CDS.1408

29. ribonucleoside-triphosphate reductase (CTP), EC 1.17.4.2
   CTP + Reduced thioredoxin -> dCTP + H2O + Oxidized thioredoxin  (cytosol)
   Genes: g.208127.CDS.3160

30. dCTP deaminase, EC 3.5.4.13
   dCTP + H2O + H+ -> dUTP + Ammonium  (cytosol)
   Genes: g.208127.CDS.5582

31. Nucleoside-Diphosphate Kinase (ATP:dUDP), EC 2.7.4.6
   ATP + dUDP <-> ADP + dUTP  (cytosol)
   Genes: g.208127.CDS.2455

32. Nucleoside-Diphosphate Kinase (ATP:dCDP), EC 2.7.4.6
   ATP + dCDP <-> ADP + dCTP  (cytosol)
   Genes: g.208127.CDS.2455

33. Nucleoside-Diphosphate Kinase (ATP:UDP), EC 2.7.4.6
   ATP + UDP <-> ADP + UTP  (cytosol)
   Genes: g.208127.CDS.2455

34. ribonucleoside-triphosphate reductase (UTP), EC 1.17.4.2
   Reduced thioredoxin + UTP -> dUTP + H2O + Oxidized thioredoxin  (cytosol)
   Genes: g.208127.CDS.3160

35. Ribonucleoside-Diphosphate Reductase (CDP), EC 1.17.4.1
   CDP + Reduced thioredoxin -> dCDP + H2O + Oxidized thioredoxin  (cytosol)
   Genes: g.208127.CDS.32 or g.208127.CDS.214

36. Cytidylate Kinase (dCMP), EC 2.7.4.13, 2.7.4.14, 2.7.4.25
   ATP + dCMP <-> ADP + dCDP  (cytosol)
   Genes: g.208127.CDS.1682

37. Deoxyguanylate Kinase (dGMP:ATP), EC 2.7.4.12, 2.7.4.13, 2.7.4.8
   ATP + dGMP <-> ADP + dGDP  (cytosol)
   Genes: (g.208127.CDS.2366 or g.208127.CDS.4417) or (g.208127.CDS.4417 or g.208127.CDS.2366)

38. Nucleoside-Diphosphate Kinase (ATP:dGDP), EC 2.7.4.6
   ATP + dGDP <-> ADP + dGTP  (cytosol)
   Genes: g.208127.CDS.2455

39. Nucleoside triphosphate tripolyhydrolase, EC 3.1.5.1
   dGTP + H2O -> Deoxyguanosine + triphosphate(5-)  (cytosol)
   Genes: g.208127.CDS.6022

40. adenylate kinase (Inorganic triphosphate), EC 2.7.4.3
   AMP + triphosphate(5-) <-> ADP + Diphosphate  (cytosol)
   Genes: g.208127.CDS.3299

41. Deoxyuridine Phosphorylase, EC 2.4.2.1, 2.4.2.2, 2.4.2.3, 2.4.2.4
   Deoxyuridine + phosphate <-> 2-Deoxy-D-ribose 1-phosphate + uracil  (cytosol)
   Genes: g.208127.CDS.3147

42. Nucleoside-Diphosphate Kinase (ATP:GDP), EC 2.7.4.6
   ATP + GDP <-> ADP + GTP  (cytosol)
   Genes: g.208127.CDS.2455

43. 5-Nucleotidase (dAMP), EC 3.1.3.5, 3.1.3.89
   dAMP(2-) + H2O -> 2-deoxyadenosine + phosphate  (cytosol)
   Genes: g.208127.CDS.268

44. Deoxyadenosine Deaminase, EC 3.5.4.4
   2-deoxyadenosine + H2O + H+ -> Deoxyinosine + Ammonium  (cytosol)
   Genes: g.208127.CDS.4558

45. 5-Nucleotidase (AMP), EC 3.1.3.5
   AMP + H2O -> Adenosine + phosphate  (cytosol)
   Genes: g.208127.CDS.268

46. Adenosine Kinase, EC 2.7.1.20, 2.7.1.74
   Adenosine + ATP -> ADP + AMP + H+  (cytosol)
   Genes: g.208127.CDS.209

47. 5-Nucleotidase (dGMP), EC 3.1.3.5, 3.1.3.89
   dGMP + H2O -> Deoxyguanosine + phosphate  (cytosol)
   Genes: g.208127.CDS.268

48. 3, 5-Cyclic-Nucleotide Phosphodiesterase, EC 3.1.4.17, 3.1.4.35
   3,5-cyclic GMP(1-) + H2O -> GMP + H+  (cytosol)
   Genes: g.208127.CDS.398 or g.208127.CDS.768

49. guanosine-3,5-bis(diphosphate) 3-diphosphatase, EC 3.1.7.2
   H2O + Guanosine 3,5-bis(diphosphate) -> GDP + Diphosphate  (cytosol)
   Genes: g.208127.CDS.2380

50. Ribonucleoside-Diphosphate Reductase (ADP), EC 1.17.4.1
   ADP + Reduced thioredoxin -> dADP + H2O + Oxidized thioredoxin  (cytosol)
   Genes: g.208127.CDS.32 or g.208127.CDS.214

51. Ribonucleoside-Diphosphate Reductase (GDP), EC 1.17.4.1
   GDP + Reduced thioredoxin -> dGDP + H2O + Oxidized thioredoxin  (cytosol)
   Genes: g.208127.CDS.32 or g.208127.CDS.214

52. Ribonucleoside-Diphosphate Reductase (UDP), EC 1.17.4.1
   Reduced thioredoxin + UDP -> dUDP + H2O + Oxidized thioredoxin  (cytosol)
   Genes: g.208127.CDS.32 or g.208127.CDS.214

53. ATP:dUMP Phosphotransferase, EC 3.2.1.18
   ATP + dUMP <-> ADP + dUDP  (cytosol)
   Genes: g.208127.CDS.2379 or (g.208127.CDS.4417 or g.208127.CDS.2366)

54. ribonucleoside-triphosphate reductase (ATP), EC 1.17.4.2
   ATP + Reduced thioredoxin -> dATP + H2O + Oxidized thioredoxin  (cytosol)
   Genes: g.208127.CDS.3160

55. ribonucleoside-triphosphate reductase (GTP), EC 1.17.4.2
   GTP + Reduced thioredoxin -> dGTP + H2O + Oxidized thioredoxin  (cytosol)
   Genes: g.208127.CDS.3160

56. Sulfate Adenylyltransferase, EC 2.7.7.4
   ATP + H+ + sulfate -> 5-adenylyl sulfate(2-) + Diphosphate  (cytosol)
   Genes: (g.208127.CDS.5992 or g.208127.CDS.1446) or (g.208127.CDS.1563 or g.208127.CDS.5434)

57. Adenylyl-Sulfate Kinase, EC 2.7.1.25
   5-adenylyl sulfate(2-) + ATP -> ADP + H+ + Phosphoadenosine phosphosulfate  (cytosol)
   Genes: g.208127.CDS.5434

58. Thymidylate Synthase, EC 2.1.1.45
   dUMP + 5,10-Methylenetetrahydrofolate -> 7,8-Dihydrofolate + dTMP  (cytosol)
   Genes: g.208127.CDS.5227

59. DTMP Kinase, EC 2.7.4.12, 2.7.4.13, 2.7.4.9
   ATP + dTMP -> ADP + dTDP  (cytosol)
   Genes: g.208127.CDS.2100

60. Nucleoside-Diphosphate Kinase (ATP:dTDP), EC 2.7.4.6
   ATP + dTDP <-> ADP + dTTP  (cytosol)
   Genes: g.208127.CDS.2455

61. UMP Kinase, EC 2.7.4.14, 2.7.4.22, 2.7.4.4
   ATP + UMP <-> ADP + UDP  (cytosol)
   Genes: g.208127.CDS.2379 or g.208127.CDS.3299 or (g.208127.CDS.4417 or g.208127.CDS.2366)

62. ITPcytidine 5-phosphotransferase, EC 2.7.4.14
   Cytidine + ITP(3-) -> CMP + H+ + IDP(3-)  (cytosol)
   Genes: g.208127.CDS.1682

63. Nucleoside-Diphosphate Kinase (ATP:IDP), EC 2.7.4.6
   ATP + IDP(3-) <-> ADP + ITP(3-)  (cytosol)
   Genes: g.208127.CDS.2455

Genes: g.208127.CDS.3923, g.208127.CDS.3299, g.208127.CDS.5049, g.208127.CDS.5461, g.208127.CDS.209, g.208127.CDS.4874, g.208127.CDS.2109, g.208127.CDS.5434, g.208127.CDS.2737, g.208127.CDS.468, g.208127.CDS.2356, g.208127.CDS.958, g.208127.CDS.767, g.208127.CDS.1807, g.208127.CDS.1408, g.208127.CDS.1682, g.208127.CDS.4558, g.208127.CDS.5582, g.208127.CDS.2366, g.208127.CDS.4417, g.208127.CDS.2100, g.208127.CDS.3147, g.208127.CDS.2359, g.208127.CDS.3737, g.208127.CDS.3114, g.208127.CDS.3861, g.208127.CDS.2430, g.208127.CDS.2455, g.208127.CDS.268, g.208127.CDS.6022, g.208127.CDS.768, g.208127.CDS.398, g.208127.CDS.2380, g.208127.CDS.3860, g.208127.CDS.32, g.208127.CDS.214, g.208127.CDS.3160, g.208127.CDS.5992, g.208127.CDS.1446, g.208127.CDS.1563, g.208127.CDS.5227, g.208127.CDS.2379, g.208127.CDS.618